B3R10 (sirno/niche_expansion_data): Transport, extracellular
Organism: an organism or community that the file does not name
34 reactions and 21 genes.
The model file names no subsystems; reactions are grouped by the subsystem or pathway that their identifiers have in BiGG, VMH, KEGG or MetaCyc, so a group may be only a fragment of its pathway.

reaction | equation | compartment | EC | gene rule | PMID
Acetaldehyde reversible transport | Acetaldehyde [extracellular space] ⇌ Acetaldehyde [cytosol] | several | - | none (spontaneous) | -
N-acetyl-D-mannosamine transport via PTS | Phosphoenolpyruvate [cytosol] + N-Acetyl-D-mannosamine [extracellular space] → N-Acetyl-D-mannosamine 6-phosphate [cytosol] + Pyruvate [cytosol] | several | - | SEED_fig_6666666_304745_peg_793 | -
L alanine reversible transport via proton symport | L-Alanine [extracellular space] + H+ [extracellular space] ⇌ L-Alanine [cytosol] + H+ [cytosol] | several | - | SEED_fig_6666666_304745_peg_1268 | -
Alanine-Sodium symporter | L-Alanine [extracellular space] + Sodium [extracellular space] → L-Alanine [cytosol] + Sodium [cytosol] | several | - | SEED_fig_6666666_304745_peg_1268 or SEED_fig_6666666_304745_peg_2910 | -
L arganine reversible transport via proton symport | L-Arginine [extracellular space] + H+ [extracellular space] → L-Arginine [cytosol] + H+ [cytosol] | several | - | SEED_fig_6666666_304745_peg_1626 | -
Benzoate transport (diffusion) | Benzoate [extracellular space] ⇌ Benzoate [cytosol] | several | - | none (spontaneous) | -
Choline transport via proton symport | Choline [extracellular space] + H+ [extracellular space] ⇌ Choline [cytosol] + H+ [cytosol] | several | - | SEED_fig_6666666_304745_peg_3383 | -
CO2 transporter via diffusion | CO2 [extracellular space] ⇌ CO2 [cytosol] | several | - | none (spontaneous) | -
Deoxyadenosine transport in via proton symport | Deoxyadenosine [extracellular space] + H+ [extracellular space] → Deoxyadenosine [cytosol] + H+ [cytosol] | several | - | SEED_fig_6666666_304745_peg_2889 | -
Deoxycytidine transport in via proton symport | Deoxycytidine [extracellular space] + H+ [extracellular space] → Deoxycytidine [cytosol] + H+ [cytosol] | several | - | SEED_fig_6666666_304745_peg_2889 | -
Deoxyribose transport via ABC system | ATP [cytosol] + H2O [cytosol] + Deoxyribose [extracellular space] → ADP [cytosol] + H+ [cytosol] + Phosphate [cytosol] + Deoxyribose [cytosol] | several | - | SEED_fig_6666666_304745_peg_3410 | -
Deoxyuridine transport in via proton symport | Deoxyuridine [extracellular space] + H+ [extracellular space] → Deoxyuridine [cytosol] + H+ [cytosol] | several | - | SEED_fig_6666666_304745_peg_2889 | -
Ethanolamine transport via diffusion  extracellular | Ethanolamine [extracellular space] ⇌ Ethanolamine [cytosol] | several | - | - | -
Fructose transport via PEP:Pyr PTS (f6p generating) | Phosphoenolpyruvate [cytosol] + D-Fructose [extracellular space] → D-Fructose 6-phosphate [cytosol] + Pyruvate [cytosol] | several | - | SEED_fig_6666666_304745_peg_793 | -
L-fucose transport via proton symport | L-Fucose [extracellular space] + H+ [extracellular space] ⇌ L-Fucose [cytosol] + H+ [cytosol] | several | - | SEED_fig_6666666_304745_peg_1664 | -
D-glucose transport in via proton symport | D-Glucose [extracellular space] + H+ [extracellular space] → D-Glucose [cytosol] + H+ [cytosol] | several | - | SEED_fig_6666666_304745_peg_507 | -
Glycine reversible transport via proton symport | Glycine [extracellular space] + H+ [extracellular space] ⇌ Glycine [cytosol] + H+ [cytosol] | several | - | SEED_fig_6666666_304745_peg_1268 | -
H2O transport via diffusion | H2O [extracellular space] ⇌ H2O [cytosol] | several | - | none (spontaneous) | -
H2St | Hydrogen sulfide [extracellular space] ⇌ Hydrogen sulfide [cytosol] | several | - | none (spontaneous) | -
Potassium reversible transport  via proton symport | H+ [extracellular space] + Potassium [extracellular space] → H+ [cytosol] + Potassium [cytosol] | several | - | SEED_fig_6666666_304745_peg_1600 or SEED_fig_6666666_304745_peg_2688 | -
Lactose transport via proton symport | H+ [extracellular space] + Lactose [extracellular space] ⇌ H+ [cytosol] + Lactose [cytosol] | several | - | SEED_fig_6666666_304745_peg_1009 | -
Maltopentaose transport via ABC system | ATP [cytosol] + H2O [cytosol] + Maltopentaose [extracellular space] → ADP [cytosol] + H+ [cytosol] + Maltopentaose [cytosol] + Phosphate [cytosol] | several | - | SEED_fig_6666666_304745_peg_94 | -
Maltotetraose transport via ABC system | ATP [cytosol] + H2O [cytosol] + Maltotetraose [extracellular space] → ADP [cytosol] + H+ [cytosol] + Maltotetraose [cytosol] + Phosphate [cytosol] | several | 3.6.3 | SEED_fig_6666666_304745_peg_1267 or SEED_fig_6666666_304745_peg_94 | -
Sodium proton antiporter  HNA is 11 | Sodium [cytosol] + H+ [extracellular space] → H+ [cytosol] + Sodium [extracellular space] | several | - | SEED_fig_6666666_304745_peg_3339 | -
Sodium proton antiporter (H:NA is 1.5) | 2 Sodium [cytosol] + 3 H+ [extracellular space] → 3 H+ [cytosol] + 2 Sodium [extracellular space] | several | - | SEED_fig_6666666_304745_peg_3288 | -
Ammonia reversible transport | Ammonium [extracellular space] ⇌ Ammonium [cytosol] | several | - | SEED_fig_6666666_304745_peg_2509 (can also be spontaneous) | -
NO transport (diffusion) | Nitric oxide [extracellular space] ⇌ Nitric oxide [cytosol] | several | - | - | -
O2 transport  diffusion | O2 [extracellular space] ⇌ O2 [cytosol] | several | - | none (spontaneous) | -
Phosphate reversible transport via symport | H+ [extracellular space] + Phosphate [extracellular space] ⇌ H+ [cytosol] + Phosphate [cytosol] | several | - | SEED_fig_6666666_304745_peg_2081 or SEED_fig_6666666_304745_peg_3007 | -
L proline reversible transport via proton symport | H+ [extracellular space] + L-Proline [extracellular space] ⇌ H+ [cytosol] + L-Proline [cytosol] | several | - | SEED_fig_6666666_304745_peg_2167 | -
Na+/Proline-L symporter | Sodium [extracellular space] + L-Proline [extracellular space] → Sodium [cytosol] + L-Proline [cytosol] | several | - | SEED_fig_6666666_304745_peg_2167 | -
Pyridoxine transport via diffusion | Pyridoxine [extracellular space] ⇌ Pyridoxine [cytosol] | several | - | - | -
Spermidine transport out via proton antiport | Spermidine [cytosol] + H+ [extracellular space] → H+ [cytosol] + Spermidine [extracellular space] | several | - | SEED_fig_6666666_304745_peg_1180 | -
Uridine transport in via proton symport | H+ [extracellular space] + Uridine [extracellular space] → H+ [cytosol] + Uridine [cytosol] | several | - | SEED_fig_6666666_304745_peg_2889 | -